# Cardiolipin Biosynthesis CL(10:0/14:0/14:0/26:1(11Z)) (PW004023)

Organism: Saccharomyces cerevisiae S288C
Source: YMDB

## Reactions of these enzymes among the pathway's metabolites
1. PA(10:0/14:0) + Hydrogen Ion + Cytidine triphosphate => Pyrophosphate + CDP-DG(10:0/14:0); enzyme: Phosphatidate cytidylyltransferase (CDS1), Phosphatidate cytidylyltransferase, mitochondrial (TAM41)
2. CDP-DG(10:0/14:0) + Glycerol 3-phosphate => PGP(16:0/16:0) + Hydrogen Ion + Cytidine monophosphate; enzyme: CDP-diacylglycerol--glycerol-3-phosphate 3-phosphatidyltransferase (PGS1)
3. PGP(16:0/16:0) + water => phosphate + PG(16:0/16:0); enzyme: Phosphatidylglycerophosphatase GEP4, mitochondrial (GEP4)
4. PG(16:0/16:0) + CDP-DG(14:0/26:1(11Z)) => Cytidine monophosphate + Hydrogen Ion + CL(10:0/14:0/14:0/26:1(11Z)); enzyme: Cardiolipin synthase (CRD1)
5. CL(10:0/14:0/14:0/26:1(11Z)) => 1-MLCL(0:0/10:0/14:0/14:0); enzyme: Cld1p (N1P9W4)
6. 2-MLCL(10:0/14:0/14:0/0:0) => CL(10:0/14:0/14:0/26:1(11Z)); enzyme: Taz1p (N1NWI7)

## Proteins
Probable 1-acyl-sn-glycerol-3-phosphate acyltransferase (SLC1, YDL052C, P33333); Glycerol-3-phosphate O-acyltransferase 1 (GPT1, YBL011W, P32784); Glycerol-3-phosphate O-acyltransferase 2 (GPT2, YKR067W, P36148); Lysophospholipid acyltransferase (ALE1, YOR175C, Q08548); CDP-diacylglycerol--glycerol-3-phosphate 3-phosphatidyltransferase (PGS1, YCL004W, P25578); Phosphatidate cytidylyltransferase (CDS1, YBR029C, P38221); Cardiolipin synthase (CRD1, YDL142C, Q07560); Lipase 5 (TGL5, YOR081C, Q12043); Lipase 4 (TGL4, YKR089C, P36165); Phosphatidylglycerophosphatase GEP4, mitochondrial (GEP4, YHR100C, P38812); Taz1p (N1NWI7); Cld1p (N1P9W4); Mitochondrial distribution and morphology protein 35 (MDM35, YKL053C-A, O60200); Mitochondrial distribution and morphology protein 10 (MDM10, YAL010C, P18409); Maintenance of mitochondrial morphology protein 1 (MMM1, YLL006W, P41800); Mitochondrial distribution and morphology protein 34 (MDM34, YGL219C, P53083); Phosphatidate cytidylyltransferase, mitochondrial (TAM41, YGR046W, P53230); Protein UPS1, mitochondrial (UPS1, YLR193C, Q05776); Lysophosphatidic acid:oleoyl-CoA acyltransferase 1 (LOA1, YPR139C, Q06508); Mitochondrial distribution and morphology protein 12 (MDM12, YOL009C, Q92328)

## Metabolites
Coenzyme A; Glycerol 3-phosphate; Pyrophosphate; LPA(16:0/0:0); Cytidine triphosphate; Palmityl-CoA; Dihydroxyacetone phosphate; Cytidine monophosphate; NADPH; NADP; hexadec-2-enoyl-CoA; palmitoyl-CoA; hydron; water; phosphate; PA(16:0/16:1(9Z)); CL(10:0/14:0/14:0/26:1(11Z)); 1-MLCL(0:0/10:0/14:0/14:0); 2-MLCL(10:0/14:0/14:0/0:0); CDP-DG(10:0/14:0); CDP-DG(14:0/26:1(11Z)); PA(10:0/14:0); PGP(16:0/16:0); PG(16:0/16:0); Glycerone phosphate